Cardiolipin Biosynthesis CL(22:5(4Z,7Z,10Z,13Z,16Z)/20:2(11Z,14Z)/22:6(4Z,7Z,10Z,13Z,16Z,19Z)/22:6(4Z,7Z,10Z,13Z,16Z,19Z)) (SMP0330574)

Organism: Mus musculus
Category: Metabolite Pathway / Metabolic

Reactions among these elements:
1. Dihydroxyacetone phosphate + NADH => Glycerol 3-phosphate + NAD; catalysed by Glycerol-3-phosphate dehydrogenase [NAD(+)], cytoplasmic (Gpd1)
2. Osbondoyl-CoA + Glycerol 3-phosphate => Coenzyme A + LysoPA(22:5(4Z,7Z,10Z,13Z,16Z)/0:0); catalysed by Glycerol-3-phosphate acyltransferase (Gpam)

Proteins:
Glycerol-3-phosphate dehydrogenase [NAD(+)], cytoplasmic (Gpd1, P13707); Glycerol-3-phosphate dehydrogenase [NAD(+)], cytoplasmic (Gpd1, Q5DTS5); 1-Acyl-sn-glycerol-3-phosphate acyltransferase epsilon (Agpat5, Q9D1E8); 1-acyl-sn-glycerol-3-phosphate acyltransferase epsilon (Agpat5, Q8CGN6); Phosphatidate cytidylyltransferase 2 (Cds2, Q99L43); Phosphatidate cytidylyltransferase 2 (Cds2, Q6NSU1); CDP-diacylglycerol--glycerol-3-phosphate 3-phosphatidyltransferase, mitochondrial (Pgs1, Q8BHF7); CDP-diacylglycerol--glycerol-3-phosphate 3-phosphatidyltransferase, mitochondrial (Pgs1, Q8R4R7); Phosphatidylglycerophosphatase and protein-tyrosine phosphatase 1 (Ptpmt1, Q66GT5); Phosphatidylglycerophosphatase and protein-tyrosine phosphatase 1 (Ptpmt1, Q9D622); Glycerol-3-phosphate acyltransferase; Cardiolipin synthase

Genes in the diagram:
Gpam, Crls1

Metabolites:
CDP-DG(22:6(4Z,7Z,10Z,13Z,16Z,19Z)/22:6(4Z,7Z,10Z,13Z,16Z,19Z)); Coenzyme A; Cytidine monophosphate; Cytidine triphosphate; Dihydroxyacetone phosphate; Eicosadienoyl-CoA; Glycerol 3-phosphate; Hydrogen Ion; LysoPA(22:5(4Z,7Z,10Z,13Z,16Z)/0:0); NAD; NADH; Osbondoyl-CoA; PA(22:5(4Z,7Z,10Z,13Z,16Z)/20:2(11Z,14Z)); PG(16:0/16:0); Phosphate; Pyrophosphate; Water

Summary:
Cardiolipin (CL) is an important component of the inner mitochondrial membrane where it constitutes about 20% of the total lipid composition. It is essential for the optimal function of numerous enzymes that are involved in mitochondrial energy metabolism (Wikipedia). Cardiolipin biosynthesis occurs mainly in the mitochondria, but there also exists an alternative synthesis route for CDP-diacylglycerol that takes place in the endoplasmic reticulum. This second route may supplement this pathway. All membrane-localized enzymes are coloured dark green in the image. First, dihydroxyacetone phosphate (or glycerone phosphate) from glycolysis is used by the cytosolic enzyme glycerol-3-phosphate dehydrogenase [NAD(+)] to synthesize sn-glycerol 3-phosphate. Second, the mitochondrial outer membrane enzyme glycerol-3-phosphate acyltransferase esterifies an acyl-group to the sn-1 position of sn-glycerol 3-phosphate to form 1-acyl-sn-glycerol 3-phosphate (lysophosphatidic acid or LPA). Third, the enzyme 1-acyl-sn-glycerol-3-phosphate acyltransferase converts LPA into phosphatidic acid (PA or 1,2-diacyl-sn-glycerol 3-phosphate) by esterifying an acyl-group to the sn-2 position of the glycerol backbone. PA is then transferred to the inner mitochondrial membrane to continue cardiolipin synthesis. Fourth, magnesium-dependent phosphatidate cytidylyltransferase catalyzes the conversion of PA into CDP-diacylglycerol. Fifth, CDP-diacylglycerol--glycerol-3-phosphate 3-phosphatidyltransferase synthesizes phosphatidylglycerophosphate (PGP). Sixth, phosphatidylglycerophosphatase and protein-tyrosine phosphatase dephosphorylates PGP to form phosphatidylglycerol (PG). Last, cardiolipin synthase catalyzes the synthesis of cardiolipin by transferring a phosphatidyl group from a second CDP-diacylglycerol to PG. It requires a divalent metal cation cofactor.

References:
PMID 3027100, PMID 3755721, PMID 3015943, PMID 1721057, PMID 16682971, PMID 16141072